One subsystem of 1598.1606 (emmamglass/ProbioticsAndWomensHealth), a genome-scale metabolic model of Limosilactobacillus reuteri: 6 reactions and 23 genes.
The model file names no subsystems; reactions are grouped by the subsystem or pathway that their identifiers have in BiGG, VMH, KEGG or MetaCyc, so a group may be only a fragment of its pathway.
Identifiers like ali:AZOLI_0769 are KEGG genes, often of other species, which seem to stand in for this genome's matching genes.

1. ATP:selenate adenylyltransferase, EC 2.7.7.4
   Selenate + ATP ⇌ PPi + Adenylylselenate  (cytosol)
   Genes: ali:AZOLI_0769 or bcee:V568_102001 or hhl:Halha_2370 or bja:bll1475 or goh:B932_1238 or rpe:RPE_1761 or cad:Curi_c25190

2. Selenocystathionine L-homocysteine-lyase (deaminating), EC 4.4.1.8
   Selenocystathionine + H2O ⇌ Selenohomocysteine + NH3 + Pyruvate  (cytosol)
   Genes: lre:Lreu_0293 or fpe:Ferpe_0257 or lre:Lreu_1912 or fia:NA23_01565

3. 5-methyltetrahydropteroyltri-L-glutamate:L-selenohomocysteine Se-methyltransferase, EC 2.1.1.13, 2.1.1.14
   5-Methyltetrahydropteroyltri-L-glutamate + Selenohomocysteine ⇌ Tetrahydropteroyltri-L-glutamate + Selenomethionine  (cytosol)
   Genes: daa:AKL17_2636 or lre:Lreu_1081 or lrr:N134_09890

4. Hydrogen selenide:NADP+ oxidoreductase, EC 1.8.1.-, 1.8.1.9
   Selenite + 3 NADPH + 4 H+ ⇌ 3 H2O + 3 NADP + Selenide  (cytosol)
   Genes: tum:CBW65_19860 or lrt:LRI_1564 or elm:ELI_0642 or tsm:ASU32_13775 or cly:Celly_0879 or eao:BD94_2274 or mcht:MCHIJ_41150 or lrt:LRI_0841

5. Selenide,Water Dikinase, EC 2.7.9.3
   H2O + ATP + Selenide ⇌ Selenophosphate + Phosphate + AMP + H+  (cytosol)
   Genes: hpse:HPF_13580

6. methaneselenol:NADP+ oxidoreductase, EC 1.8.1.9
   Methylselenic acid + 2 NADPH + 3 H+ ⇌ Methaneselenol + 2 H2O + 2 NADP  (cytosol)
   Genes: tum:CBW65_19860 or lrt:LRI_1564 or elm:ELI_0642 or tsm:ASU32_13775 or cly:Celly_0879 or eao:BD94_2274 or mcht:MCHIJ_41150 or lrt:LRI_0841

Subsystem: Selenocompound metabolism